Limonene and pinene degradation in Gardnerella vaginalis
Subsystem of 2702.330 (emmamglass/Gardnerella_Pangenome), a genome-scale metabolic model of Gardnerella vaginalis. It holds 4 reactions and 1 gene.
The model file names no subsystems; reactions are grouped by the subsystem or pathway that their identifiers have in BiGG, VMH, KEGG or MetaCyc, so a group may be only a fragment of its pathway.
The model names genes by KEGG entries, such as lmoi:VV02_08280. These are probably homologs, not this organism's own genes.

1. 4-isopropenyl-7-methyloxepan-2-one lactonohydrolase (rxn14136_c), EC 3.1.1.83
   (4S,7R)-4-Isopropenyl-7-methyl-2-oxo-oxepanone + H2O => (3S)-6-Hydroxy-3-isopropenyl-heptanoate + H+  (cytosol)
   Genes: lmoi:VV02_08280

2. Monoterpene Epsilon-Lactone Hydrolase (rxn04259_c), EC 3.1.1.83
   (3S,6S)-6-Isopropenyl-3-methyl-2-oxo-oxepanone => (5S)-6-Hydroxy-5-isopropenyl-2-methylhexanoate  (cytosol)
   Genes: lmoi:VV02_08280

3. Monoterpene Epsilon-Lactone Hydrolase (rxn04256_c), EC 3.1.1.83
   (4R,7R)-4-Isopropenyl-7-methyl-2-oxo-oxepanone => (3R)-6-Hydroxy-3-isopropenyl-heptanoate  (cytosol)
   Genes: lmoi:VV02_08280

4. Isopropenylmethyloxepan-2-One Lactonohydrolase (rxn04257_c), EC 3.1.1.83
   (3S,6R)-6-Isopropenyl-3-methyl-2-oxo-oxepanone => (5R)-6-Hydroxy-5-isopropenyl-2-methylhexanoate  (cytosol)
   Genes: lmoi:VV02_08280